A KEGG organism pathway
Organism: Citrifermentans bremense (Prokaryotes > Bacteria > Thermodesulfobacteriota > Citrifermentans)
Projected from a reference pathway through KEGG orthologs, so not all of it need apply to this organism.

[Reactions]
- Sulfate => Adenylyl sulfate. ATP + Sulfate <=> Diphosphate + Adenylyl sulfate (R00529, EC 2.7.7.4). Catalysed by sulfate adenylyltransferase subunit 2: cysD (GEOBRER4_22050).
- 3'-Phosphoadenylyl sulfate => Sulfite. Thioredoxin + 3'-Phosphoadenylyl sulfate <=> Thioredoxin disulfide + Sulfite + Adenosine 3',5'-bisphosphate (R02021, EC 1.8.4.8). Catalysed by phosphoadenosine phosphosulfate reductase: apr (GEOBRER4_22060).
- Hydrogen sulfide => L-Cysteine. O-Acetyl-L-serine + Hydrogen sulfide <=> L-Cysteine + Acetate (R00897, EC 2.5.1.47). Catalysed by cysteine synthase: GEOBRER4_24390.

Name of this pathway: Sulfur cycle - Citrifermentans bremense
KEGG pathway gbn01320
Class: Pathway map

[Modules complete in this genome]
- Cysteine biosynthesis, serine => cysteine (M00021)
